Pathway: DNA replication - Tolypothrix sp. PCC 7601
KEGG pathway toi03030
Organism: Tolypothrix sp. PCC 7601 (Prokaryotes > Bacteria > Cyanobacteriota > Tolypothrix)
The steps and any description are KEGG's general ones. This genome's genes are matched to them by orthology.
Only part of this genome's gene assignments is listed here.
Class: Genetic Information Processing > Replication and repair

A complex network of interacting proteins and enzymes is required for DNA replication. Generally, DNA replication follows a multistep enzymatic pathway. At the DNA replication fork, a DNA helicase (DnaB or MCM complex) precedes the DNA synthetic machinery and unwinds the duplex parental DNA in cooperation with the SSB or RPA. On the leading strand, replication occurs continuously in a 5 to 3 direction, whereas on the lagging strand, DNA replication occurs discontinuously by synthesis and joining of short Okazaki fragments. In prokaryotes, the leading strand replication apparatus consists of a DNA polymerase (pol III core), a sliding clamp (beta), and a clamp loader (gamma delta complex). The DNA primase (DnaG) is needed to form RNA primers. Normally, during replication of the lagging-strand DNA template, an RNA primer is removed either by an RNase H or by the 5 to 3 exonuclease activity of DNA pol I, and the DNA ligase joins the Okazaki fragments. In eukaryotes, three DNA polymerases (alpha, delta, and epsilon) have been identified. DNA primase forms a permanent complex with DNA polymerase alpha. PCNA and RFC function as a clamp and a clamp loader. FEN 1 and RNase H1 remove the RNA from the Okazaki fragments and DNA ligase I joins the DNA.

## Genes
* ligA (HG267_27085): (GenBank) NAD-dependent DNA ligase LigA [K01972; EC 6.5.1.2]
* dnaB (HG267_27260): (GenBank) replicative DNA helicase [K02314; EC 5.6.2.3]
* dnaB (HG267_33155): (GenBank) replicative DNA helicase [K02314; EC 5.6.2.3]
* dnaB (HG267_37970): (GenBank) replicative DNA helicase [K02314; EC 5.6.2.3]
* HG267_36440: DNA primase [K02316; EC 2.7.7.101]
* polA (HG267_11435): DNA polymerase I [K02335; EC 2.7.7.7]
* HG267_02260: trans-splicing intein-formed DNA polymerase III subunit alpha N-terminal partner DnaE-N [K02337; EC 2.7.7.7]
* HG267_13825: trans-splicing intein-formed DNA polymerase III subunit alpha C-terminal partner DnaE-C [K02337; EC 2.7.7.7]
* HG267_01685: DNA polymerase III subunit beta [K02338; EC 2.7.7.7]
* dnaN (HG267_36795): (GenBank) DNA polymerase III subunit beta [K02338; EC 2.7.7.7]
* holA (HG267_00440): (GenBank) DNA polymerase III subunit delta [K02340; EC 2.7.7.7]
* holA (HG267_36770): (GenBank) DNA polymerase III subunit delta [K02340; EC 2.7.7.7]
* HG267_35645: AAA family ATPase [K02341; EC 2.7.7.7]
* HG267_36765: AAA family ATPase [K02341; EC 2.7.7.7]
* dnaX (HG267_11065): (GenBank) DNA polymerase III subunit gamma/tau [K02343; EC 2.7.7.7]
* dnaX (HG267_36790): (GenBank) DNA polymerase III subunit gamma/tau [K02343; EC 2.7.7.7]
* ssb (HG267_36740): single-strand DNA-binding protein [K03111]
* rnhA (HG267_08850): (GenBank) ribonuclease HI [K03469; EC 3.1.26.4]
* HG267_23065: ribonuclease HII [K03470; EC 3.1.26.4]
